One subsystem of blankName (saracardoso/Metabolic_Models), a genome-scale metabolic model of Homo sapiens: 15 reactions and 13 genes.

- D-xylose + H+ + NADPH <=> NADP+ + xylitol in the cytosol. MAR04592 (EC 1.1.1.21), encoded by AKR1B1 or AKR1B10. Rhea 27448, 27445; KEGG R01431; MetaNetX MNXR105261.
- NAD+ + xylitol => H+ + L-xylulose + NADH in the cytosol. MAR04591 (EC 1.1.1.15), encoded by PECR or MECR. PMID 13373783. KEGG R05831; MetaNetX MNXR105262.
- H+ + L-xylulose + NADPH => NADP+ + xylitol in the cytosol. MAR04590 (EC 1.1.1.10), encoded by DCXR. PMID 28341, 4397414, 6821187. Rhea 17027, 17025; KEGG R01904; MetaNetX MNXR105265.
- NAD+ + xylitol => D-xylulose + H+ + NADH in the cytosol. MAR04593 (EC 1.1.1.9), encoded by SORD. Rhea 20434, 20433; KEGG R01896; MetaNetX MNXR105262. Closed in the default model.
- ADP + D-xylulose-5-phosphate + H+ <=> ATP + D-xylulose in the cytosol. MAR04595 (EC 2.7.1.17), encoded by XYLB. KEGG R01639; MetaNetX MNXR105255.
- H+ + L-xylulose + NADH <=> L-arabitol + NAD+ in the cytosol. MAR08342, no gene assigned. KEGG R01903; MetaNetX MNXR95187.
- 3-dehydro-L-gulonate + H+ <=> CO2 + L-xylulose in the cytosol. MAR08353, no gene assigned. Rhea 11087, 11084; KEGG R01905; MetaNetX MNXR97362.
- H+ + L-arabinose + NADPH => L-arabitol + NADP+ in the cytosol. MAR08341 (EC 1.1.1.21, 1.1.1.2), encoded by AKR7A2 or AKR1B1 or AKR1A1. KEGG R01759; MetaNetX MNXR95911.
- glucuronate + H+ + NADPH <=> L-gulonate + NADP+ in the endoplasmic reticulum. MAR08344, encoded by AKR1A1. KEGG R01481; MetaNetX MNXR100472.
- 3-dehydro-L-gulonate + H+ + NADH <=> L-gulonate + NAD+ in the cytosol. MAR08352, encoded by CRYL1. Rhea 12892, 12889; KEGG R02640; MetaNetX MNXR100471.
- glucuronate + H+ + NADPH <=> L-gulonate + NADP+ in the cytosol. MAR06537 (EC 1.1.1.2), encoded by AKR1A1. PMID 1748675. KEGG R01481; MetaNetX MNXR100472.
- ATP + D-ribulose => ADP + H+ + ribulose-5-phosphate in the cytosol. MAR08726, encoded by RBKS. KEGG R01526; MetaNetX MNXR103432.
- H2O + UDP-glucuronate => D-glucuronate 1-phosphate + 2 H+ + UMP in the cytosol. MAR08727 (EC 2.4.1.117), encoded by ALG5. MetaNetX MNXR105055.
- D-glucuronate 1-phosphate + H2O => glucuronate + Pi in the cytosol. MAR08728, no gene assigned. MetaNetX MNXR100480.
- H2O + UDP-glucuronate => glucuronate + H+ + UDP in the cytosol. MAR08729 (EC 4.1.1.35), encoded by UXS1. KEGG R08615; MetaNetX MNXR105069. Closed in the default model.

Genes: DCXR, PECR, MECR, AKR1B1, AKR1B10, SORD, XYLB, AKR7A2, AKR1A1, CRYL1, RBKS, ALG5, UXS1

Subsystem: Pentose and glucuronate interconversions